VITAMIN B2 METABOLISM in an organism or community that the file does not name
Subsystem of AUG15_reduced_model_CF_WT_P4_Bio143 (LewisLabUCSD/iCHO3K), a genome-scale metabolic model of an organism or community that the file does not name. It holds 4 reactions and 4 genes.

- h2o + FAD → 2 H+ + fmn c17h19n4o9p + amp c10h12n5o7p in the extracellular space. FAD diphosphatase (EC 3.6.1.18, 3.6.1.9), encoded by Enpp1.
- h2o + fmn c17h19n4o9p → phosphate + riboflavin c17h20n4o6 in the cytosol. acid phosphatase (FMN) (EC 3.1.3.102, 3.1.3.2), encoded by Acp1.
- atp c10h12n5o13p3 + riboflavin c17h20n4o6 → H+ + adp c10h12n5o10p2 + fmn c17h19n4o9p in the cytosol. riboflavin kinase (EC 2.7.1.26), encoded by Rfk.
- atp c10h12n5o13p3 + H+ + fmn c17h19n4o9p → diphosphate + FAD in the cytosol. FMN adenylyltransferase (EC 2.7.7.2), encoded by Flad1.